Vitamin A metabolism in Campylobacter jejuni subsp jejuni 1854
Subsystem of AGORA2 Campylobacter jejuni subsp jejuni 1854, a genome-scale metabolic model of Campylobacter jejuni subsp jejuni 1854, version 2.01. It holds 4 reactions and 4 genes.

1. Retinol Dehydrogenase (All-Trans) (RDH1), EC 1.1.1.1, 1.1.1.105
   NAD+ + All-trans-Retinol ⇌ H+ + NADH + All-trans-Retinal  (cytosol)
   Genes: WP_002890598.1
   Rhea 21287; KEGG R02124; MetaNetX MNXR103439

2. Retinol Isomerase (11-Cis) (RETI1), EC 5.2.1.7
   All-trans-Retinol ⇌ 11-cis-retinol  (cytosol)
   Genes: WP_002927408.1
   MetaNetX MNXR104002

3. Long-Chain-Alcohol O-Fatty-Acyltransferase (HMR_6671), EC 2.3.1.75, 2.3.1.76, 2.3.1.135
   Palmitoyl-CoA (n-C16:0CoA) + 11-cis-retinol ⇌ 11-Cis-Retinyl-Palmitate + CoA  (cytosol)
   Genes: WP_002858635.1 or CJE77_RS03800
   KEGG R08381

4. Acyl-CoA:retinol O-acyltransferase (RTNLAT)
   Acyl coenzyme A + All-trans-Retinol ⇌ Retinyl Ester + CoA + H+  (cytosol)
   Genes: CJE77_RS03800 or WP_002858635.1